Cardiolipin Biosynthesis CL(13:0/14:0/i-19:0/a-21:0) (SMP0666521)

Organism: Rattus norvegicus
Category: Metabolite Pathway / Metabolic
Propagated by homology from SMP0225834

Description
Cardiolipin (CL) is an important component of the inner mitochondrial membrane where it constitutes about 20% of the total lipid composition. It is essential for the optimal function of numerous enzymes that are involved in mitochondrial energy metabolism (Wikipedia). Cardiolipin biosynthesis occurs mainly in the mitochondria, but there also exists an alternative synthesis route for CDP-diacylglycerol that takes place in the endoplasmic reticulum. This second route may supplement this pathway. All membrane-localized enzymes are coloured dark green in the image. First, dihydroxyacetone phosphate (or glycerone phosphate) from glycolysis is used by the cytosolic enzyme glycerol-3-phosphate dehydrogenase [NAD(+)] to synthesize sn-glycerol 3-phosphate. Second, the mitochondrial outer membrane enzyme glycerol-3-phosphate acyltransferase esterifies an acyl-group to the sn-1 position of sn-glycerol 3-phosphate to form 1-acyl-sn-glycerol 3-phosphate (lysophosphatidic acid or LPA). Third, the enzyme 1-acyl-sn-glycerol-3-phosphate acyltransferase converts LPA into phosphatidic acid (PA or 1,2-diacyl-sn-glycerol 3-phosphate) by esterifying an acyl-group to the sn-2 position of the glycerol backbone. PA is then transferred to the inner mitochondrial membrane to continue cardiolipin synthesis. Fourth, magnesium-dependent phosphatidate cytidylyltransferase catalyzes the conversion of PA into CDP-diacylglycerol. Fifth, CDP-diacylglycerol--glycerol-3-phosphate 3-phosphatidyltransferase synthesizes phosphatidylglycerophosphate (PGP). Sixth, phosphatidylglycerophosphatase and protein-tyrosine phosphatase dephosphorylates PGP to form phosphatidylglycerol (PG). Last, cardiolipin synthase catalyzes the synthesis of cardiolipin by transferring a phosphatidyl group from a second CDP-diacylglycerol to PG. It requires a divalent metal cation cofactor.

References
PMID 15057822, PMID 22673903, PMID 15489334, PMID 15632090